AGORA2 Escherichia coli M605: Glutamate metabolism
Organism: Escherichia coli M605
12 reactions and 21 genes.

- D-Glutamate ⇌ 5-Oxo-D-proline + H2O in the cytosol. D-Glutamate hydro-lyase (cyclizing), encoded by ECIG_RS10825.
- D-Glutamate ⇌ L-glutamate in the cytosol. glutamate racemase (EC 5.1.1.3), encoded by 656417.3.4889.peg.
- 4-Aminobutanoate + 2-Oxoglutarate ⇌ L-glutamate + Succinic semialdehyde in the cytosol. 4-aminobutyrate transaminase (EC 2.6.1.19), encoded by ECIG_RS10655.
- 2-Oxoglutarate + L-alanine ⇌ L-glutamate + Pyruvate in the cytosol. L-Alanine Transaminase (EC 2.6.1.2), encoded by 656417.3.2969.peg.
- ATP + L-glutamate + H+ ⇌ ADP + L-Glutamyl 1-phosphate in the cytosol. ATP:L-glutamate 1-phosphotransferase, encoded by WP_000111269.1 or ECIG_RS09285.
- ATP + L-glutamate + Ammonium → ADP + L-glutamine + H+ + phosphate in the cytosol. Glutamine Synthetase (EC 6.3.1.2), encoded by 656417.3.4773_18.peg.
- L-glutamine + H2O → L-glutamate + Ammonium in the cytosol. glutaminase (EC 1.4.1.13, 1.4.7.1, 3.5.1.2, 3.5.1.38, 4.3.3.6, 6.3.4.2, 6.3.5.2, 6.3.5.4, 6.3.5.5), encoded by 656417.3.2048.peg or 656417.3.632.peg.
- L-glutamate + H+ → 4-Aminobutanoate + CO2 in the cytosol. Glutamate Decarboxylase (EC 4.1.1.15), encoded by (WP_000530332.1 or ECIG_RS06150 or ECIG_RS04995 or WP_001312169.1) or (WP_000978612.1 or WP_001295380.1).
- 2 L-glutamate + NADP+ ⇌ 2-Oxoglutarate + L-glutamine + H+ + NADPH in the cytosol. L-Glutamate:NADP+ oxidoreductase (transaminating) (EC 1.4.1.13), encoded by ECIG_RS07680 and (ECIG_RS07675 or ECIG_RS10765).
- 2-Oxoglutarate + L-glutamine + H+ + NADH → 2 L-glutamate + NAD+ in the cytosol. glutamate synthase (NADH2) (EC 1.4.1.13), encoded by 656417.3.4049_1.peg or 656417.3.4050_2.peg.
- 1-Pyrroline-5-carboxylate + 2 H2O + NAD+ → L-glutamate + H+ + NADH in the cytosol. 1-pyrroline-5-carboxylate dehydrogenase (EC 1.5.1.12), encoded by ECIG_RS19910.
- L-Glutamate 5-semialdehyde + H2O + NAD+ → L-glutamate + 2 H+ + NADH in the cytosol. 1-pyrroline-5-carboxylate dehydrogenase (EC 1.5.1.12), encoded by ECIG_RS19910.

Genes: ECIG_RS10655, 656417.3.2969.peg, WP_000111269.1, ECIG_RS09285, 656417.3.4773_18.peg, WP_000530332.1, ECIG_RS06150, ECIG_RS04995, WP_001312169.1, WP_000978612.1, WP_001295380.1, ECIG_RS10825, 656417.3.2048.peg, 656417.3.632.peg, ECIG_RS07680, ECIG_RS07675, ECIG_RS10765, 656417.3.4889.peg, 656417.3.4049_1.peg, 656417.3.4050_2.peg, ECIG_RS19910